Cholesterol metabolism in Mycobacterium avium subsp paratuberculosis JQ6
Subsystem of AGORA2 Mycobacterium avium subsp paratuberculosis JQ6, a genome-scale metabolic model of Mycobacterium avium subsp paratuberculosis JQ6, version 2.01. It holds 4 reactions and 8 genes.
Reactions are grouped by the subsystem they have in other AGORA2 strains.

- Dimethylallyl diphosphate + Isopentenyl diphosphate => Geranyl diphosphate + Diphosphate in the cytoplasm. Dimethylallyltranstransferase (EC 2.5.1.1), encoded by unknown genes and (IC39_RS00720 or IC39_RS13800 or IC39_RS08645).
- Geranyl diphosphate + Isopentenyl diphosphate => Farnesyl diphosphate + Diphosphate in the cytoplasm. Geranyltranstransferase (EC 2.5.1.10), encoded by IC39_RS07560 or unknown genes and (IC39_RS00720 or IC39_RS13800 or IC39_RS08645)).
- Farnesyl diphosphate + Isopentenyl diphosphate => 2-trans,6-trans,10-trans-geranylgeranyl diphosphate(3-) + Diphosphate in the cytoplasm. Farnesyltranstransferase (EC 2.5.1.29), encoded by IC39_RS07560 or IC39_RS00720 or IC39_RS08645 or IC39_RS13800 or IC39_RS13790 or WP_003874968.1.
- proton + Nicotinamide adenine dinucleotide - reduced + O2 + squalene => (S)-2,3-epoxysqualene + Water + Nicotinamide adenine dinucleotide in the cytoplasm. Squalene epoxidase (nad[c]), encoded by WP_042908383.1 or WP_042908538.1.

Genes: IC39_RS00720, IC39_RS13800, IC39_RS08645, IC39_RS07560, IC39_RS13790, WP_003874968.1, WP_042908383.1, WP_042908538.1